# Biosynthesis of cofactors - Edwardsiella hoshinae (part 2 of 2)
KEGG pathway eho01240
Organism: Edwardsiella hoshinae (Prokaryotes > Bacteria > Enterobacteria > Edwardsiella)
Projected from a reference pathway through KEGG orthologs, so not all of it need apply to this organism.
Only part of this genome's gene assignments is listed here.

## Adenine ribonucleotide biosynthesis, IMP => ADP,ATP (module M00049, complete in this genome)
(3) AMP => ADP. ATP + AMP <=> 2 ADP (R00127, EC 2.7.4.3). Catalysed by adenylate kinase: A9798_11690.
(4) ADP => ATP. ATP + NDP <=> ADP + Nucleoside triphosphate (R00331, EC 2.7.4.6). Catalysed by nucleoside-diphosphate kinase: A9798_03210.

## C1-unit interconversion, prokaryotes (module M00140, complete in this genome)
(1) Tetrahydrofolate => 5,10-Methylenetetrahydrofolate. 5,10-Methylenetetrahydrofolate + Glycine + H2O <=> Tetrahydrofolate + L-Serine (R00945, EC 2.1.2.1). Catalysed by glycine hydroxymethyltransferase: A9798_03140.
(2) 5,10-Methylenetetrahydrofolate <=> 5,10-Methenyltetrahydrofolate. 5,10-Methylenetetrahydrofolate + NADP+ <=> 5,10-Methenyltetrahydrofolate + NADPH (R01220, EC 1.5.1.5). Catalysed by methylenetetrahydrofolate dehydrogenase (NADP+) / methenyltetrahydrofolate cyclohydrolase: A9798_03730.
(3) 5,10-Methenyltetrahydrofolate <=> 10-Formyltetrahydrofolate. 5,10-Methenyltetrahydrofolate + H2O <=> 10-Formyltetrahydrofolate + H+ (R01655, EC 3.5.4.9). Catalysed by methylenetetrahydrofolate dehydrogenase (NADP+) / methenyltetrahydrofolate cyclohydrolase: A9798_03730.
(4) 10-Formyltetrahydrofolate => Tetrahydrofolate. Tetrahydrofolate + Formate + ATP <=> ADP + Orthophosphate + 10-Formyltetrahydrofolate (R00943, EC 6.3.4.3). Catalysed by formate--tetrahydrofolate ligase: A9798_08135.

## Lipoic acid biosynthesis, plants and bacteria, octanoyl-ACP => dihydrolipoyl-E2/H (module M00881, complete in this genome)
(1) Octanoyl-[acp] => [Lipoyl-carrier protein E2]-N6-octanoyl-L-lysine. Octanoyl-[acp] + Lipoyl-carrier protein E2 <=> [Lipoyl-carrier protein E2]-N6-octanoyl-L-lysine + Acyl-carrier protein (R12427, EC 2.3.1.181). Catalysed by lipoyl(octanoyl) transferase: A9798_04010.
(2) [Lipoyl-carrier protein E2]-N6-octanoyl-L-lysine => Enzyme N6-(dihydrolipoyl)lysine. [Lipoyl-carrier protein E2]-N6-octanoyl-L-lysine + [Fe-S] cluster scaffold protein carrying a [4Fe-4S]2+ cluster + 2 S-Adenosyl-L-methionine + 2 Reduced [2Fe-2S] ferredoxin + 8 H+ <=> Enzyme N6-(dihydrolipoyl)lysine + [Fe-S] cluster scaffold protein + 2 Hydrogen sulfide + 4 Fe2+ + 2 L-Methionine + 2 5'-Deoxyadenosine + 2 Oxidized [2Fe-2S] ferredoxin (R12423, EC 2.8.1.8). Catalysed by lipoyl synthase: A9798_04005.
(3) From the substrate of step 1: Octanoyl-[acp] => [Glycine cleavage system H]-N6-octanoyl-L-lysine. Octanoyl-[acp] + Glycine cleavage system H <=> [Glycine cleavage system H]-N6-octanoyl-L-lysine + Acyl-carrier protein (R12428, EC 2.3.1.181). Catalysed by lipoyl(octanoyl) transferase: A9798_04010.
(4) [Glycine cleavage system H]-N6-octanoyl-L-lysine => Dihydrolipoylprotein. [Glycine cleavage system H]-N6-octanoyl-L-lysine + [Fe-S] cluster scaffold protein carrying a [4Fe-4S]2+ cluster + 2 S-Adenosyl-L-methionine + 2 Reduced [2Fe-2S] ferredoxin + 8 H+ <=> Dihydrolipoylprotein + [Fe-S] cluster scaffold protein + 2 Hydrogen sulfide + 4 Fe2+ + 2 L-Methionine + 2 5'-Deoxyadenosine + 2 Oxidized [2Fe-2S] ferredoxin (R12424, EC 2.8.1.8). Catalysed by lipoyl synthase: A9798_04005.

## Glutathione biosynthesis, glutamate => glutathione (module M00118, complete in this genome)
(1) L-Glutamate => gamma-L-Glutamyl-L-cysteine. ATP + L-Glutamate + L-Cysteine <=> ADP + Orthophosphate + gamma-L-Glutamyl-L-cysteine (R00894, EC 6.3.2.2). Catalysed by glutamate---cysteine ligase: A9798_02955.
(2) gamma-L-Glutamyl-L-cysteine => Glutathione. ATP + gamma-L-Glutamyl-L-cysteine + Glycine <=> ADP + Orthophosphate + Glutathione (R00497, EC 6.3.2.3). Catalysed by glutathione synthase: A9798_15235.

## Cobalamin biosynthesis, anaerobic, uroporphyrinogen III => sirohydrochlorin => cobyrinate a,c-diamide (module M00924, partly present)
(1) Uroporphyrinogen III => Precorrin 2. Reaction R03194 (A9798_01130, A9798_16240), as in step 6 of module M00846.
(2) Precorrin 2 => Sirohydrochlorin. Reaction R03947 (A9798_01130), as in step 7 of module M00846.
(3) Sirohydrochlorin => Cobalt-sirohydrochlorin. Sirohydrochlorin + Cobalt ion <=> Cobalt-sirohydrochlorin + 2 H+ (R05807, EC 4.99.1.3). Catalysed by sirohydrochlorin cobaltochelatase: A9798_07185.
(4) Cobalt-sirohydrochlorin => Cobalt-factor III. Cobalt-sirohydrochlorin + S-Adenosyl-L-methionine <=> Cobalt-factor III + S-Adenosyl-L-homocysteine (R05808, EC 2.1.1.151). Catalysed by precorrin-2/cobalt-factor-2 C20-methyltransferase: A9798_07190.
(5) Cobalt-factor III => Cobalt-precorrin 4. S-Adenosyl-L-methionine + Cobalt-factor III + Reduced acceptor <=> S-Adenosyl-L-homocysteine + Cobalt-precorrin 4 + Acceptor (R11580, EC 2.1.1.272). Catalysed by precorrin-3B C17-methyltransferase / cobalt-factor III methyltransferase: A9798_07175.
(6) Cobalt-precorrin 4 => Cobalt-precorrin 5A. Cobalt-precorrin 4 + S-Adenosyl-L-methionine <=> Cobalt-precorrin 5A + S-Adenosyl-L-homocysteine (R05810, EC 2.1.1.271). Catalysed by precorrin-4/cobalt-precorrin-4 C11-methyltransferase: A9798_07165.
(7) Cobalt-precorrin 5A => Cobalt-precorrin 5B. Cobalt-precorrin 5A + H2O <=> Cobalt-precorrin 5B + Acetaldehyde (R07772, EC 3.7.1.12). Catalysed by cobalt-precorrin 5A hydrolase: A9798_07170.
(8) Cobalt-precorrin 5B => Cobalt-precorrin 6. Cobalt-precorrin 5B + S-Adenosyl-L-methionine <=> Cobalt-precorrin 6 + S-Adenosyl-L-homocysteine (R07773, EC 2.1.1.195). Catalysed by cobalt-precorrin-5B (C1)-methyltransferase: cbiD (A9798_07150).
(9) Cobalt-precorrin 6 => Cobalt-dihydro-precorrin 6. Cobalt-precorrin 6 + NADH + H+ <=> Cobalt-dihydro-precorrin 6 + NAD+ (R05812, EC 1.3.1.106). Catalysed by precorrin-6A/cobalt-precorrin-6A reductase: A9798_07180.
(10) Cobalt-dihydro-precorrin 6 => Cobalt-precorrin 7. Cobalt-dihydro-precorrin 6 + S-Adenosyl-L-methionine <=> Cobalt-precorrin 7 + S-Adenosyl-L-homocysteine + CO2 (R07774, EC 2.1.1.196). Catalysed by cobalt-precorrin-6B (C15)-methyltransferase: A9798_07160.
(11) Cobalt-precorrin 7 => Cobalt-precorrin 8. Cobalt-precorrin 7 + S-Adenosyl-L-methionine <=> Cobalt-precorrin 8 + S-Adenosyl-L-homocysteine (R07775, EC 2.1.1.289). Catalysed by cobalt-precorrin-7 (C5)-methyltransferase: A9798_07155.
(12) Cobalt-precorrin 8 <=> Cobyrinate (R05814, EC 5.4.99.60). Catalysed by precorrin-8X/cobalt-precorrin-8 methylmutase: cbiC (A9798_07145).
(13) Cobyrinate => Cob(II)yrinate a,c diamide. Cobyrinate + 2 L-Glutamine + 2 ATP + 2 H2O <=> Cob(II)yrinate a,c diamide + 2 L-Glutamate + 2 ADP + 2 Orthophosphate (R05815, EC 6.3.5.11). Catalysed by cobyrinic acid a,c-diamide synthase: A9798_07135.

## Pimeloyl-ACP biosynthesis, BioC-BioH pathway, malonyl-ACP => pimeloyl-ACP (module M00572, partly present)
(1) Malonyl-[acyl-carrier protein] => Malonyl-[acp] methyl ester. S-Adenosyl-L-methionine + Malonyl-[acyl-carrier protein] <=> S-Adenosyl-L-homocysteine + Malonyl-[acp] methyl ester (R09543, EC 2.1.1.197). Catalysed by malonyl-CoA O-methyltransferase: A9798_04615.
(2) Malonyl-[acp] methyl ester => 3-Ketoglutaryl-[acp] methyl ester. Malonyl-[acp] methyl ester + Malonyl-[acyl-carrier protein] <=> 3-Ketoglutaryl-[acp] methyl ester + CO2 + Acyl-carrier protein (R10115, EC 2.3.1.179, 2.3.1.41). Catalysed by 3-oxoacyl-[acyl-carrier-protein] synthase I: A9798_05050; 3-oxoacyl-[acyl-carrier-protein] synthase II: A9798_06490.
(3) 3-Ketoglutaryl-[acp] methyl ester => 3-Hydroxyglutaryl-[acp] methyl ester. 3-Ketoglutaryl-[acp] methyl ester + NADPH + H+ <=> 3-Hydroxyglutaryl-[acp] methyl ester + NADP+ (R10116, EC 1.1.1.100). Catalysed by 3-oxoacyl-[acyl-carrier protein] reductase: A9798_05160, fabG (A9798_06480).
(4) 3-Hydroxyglutaryl-[acp] methyl ester => Enoylglutaryl-[acp] methyl ester. 3-Hydroxyglutaryl-[acp] methyl ester <=> Enoylglutaryl-[acp] methyl ester + H2O (R10117, EC 4.2.1.59). Catalysed by 3-hydroxyacyl-[acyl-carrier-protein] dehydratase: A9798_12810.
(5) Enoylglutaryl-[acp] methyl ester => Glutaryl-[acp] methyl ester. Reaction R10118.
(6) Glutaryl-[acp] methyl ester => 3-Ketopimeloyl-[acp] methyl ester. Glutaryl-[acp] methyl ester + Malonyl-[acyl-carrier protein] <=> 3-Ketopimeloyl-[acp] methyl ester + CO2 + Acyl-carrier protein (R10119, EC 2.3.1.179, 2.3.1.41). Catalysed by 3-oxoacyl-[acyl-carrier-protein] synthase I: A9798_05050; 3-oxoacyl-[acyl-carrier-protein] synthase II: A9798_06490.
(7) 3-Ketopimeloyl-[acp] methyl ester => 3-Hydroxypimeloyl-[acp] methyl ester. 3-Ketopimeloyl-[acp] methyl ester + NADPH + H+ <=> 3-Hydroxypimeloyl-[acp] methyl ester + NADP+ (R10120, EC 1.1.1.100). Catalysed by 3-oxoacyl-[acyl-carrier protein] reductase: A9798_05160, fabG.
(8) 3-Hydroxypimeloyl-[acp] methyl ester => Enoylpimeloyl-[acp] methyl ester. 3-Hydroxypimeloyl-[acp] methyl ester <=> Enoylpimeloyl-[acp] methyl ester + H2O (R10121, EC 4.2.1.59). Catalysed by 3-hydroxyacyl-[acyl-carrier-protein] dehydratase: A9798_12810.
(9) Enoylpimeloyl-[acp] methyl ester => Pimeloyl-[acyl-carrier protein] methyl ester. Reaction R10122.
(10) Pimeloyl-[acyl-carrier protein] methyl ester => Pimeloyl-[acyl-carrier protein]. Pimeloyl-[acyl-carrier protein] methyl ester + H2O <=> Pimeloyl-[acyl-carrier protein] + Methanol (R09725, EC 3.1.1.85). Catalysed by pimeloyl-[acyl-carrier protein] methyl ester esterase: A9798_00970.

## Ubiquinone biosynthesis, O2-independent, prokaryotes, chorismate (+ polyprenyl-PP) => ubiquinol (module M00989, partly present)
(1) Chorismate <=> 4-Hydroxybenzoate. Reaction R01302 (ubiC), as in step 1 of module M00117.
(2) 4-Hydroxybenzoate + all-trans-Polyprenyl diphosphate => 4-Hydroxy-3-polyprenylbenzoate. Reaction R05000 (A9798_15715), as in step 2 of module M00117.
(3) 4-Hydroxy-3-polyprenylbenzoate => 2-Polyprenylphenol. Reaction R04985 (A9798_16035, A9798_05155), as in step 3 of module M00117.
(4) 2-Polyprenylphenol => 2-Polyprenyl-6-hydroxyphenol. 2-Polyprenylphenol + Prephenate + Acceptor <=> 2-Polyprenyl-6-hydroxyphenol + Phenylpyruvate + CO2 + Reduced acceptor (R13439, EC 1.97.1.15). Catalysed by 2-(all-trans-polyprenyl)phenol 6-hydroxylase (prephenate) UbiU: A9798_14600; 2-(all-trans-polyprenyl)phenol 6-hydroxylase (prephenate) UbiV: A9798_14605.
(5) 2-Polyprenyl-6-hydroxyphenol => 2-Polyprenyl-6-methoxyphenol. Reaction R08769 (A9798_05485), as in step 5 of module M00117.
(6) 2-Polyprenyl-6-methoxyphenol => 2-Methoxy-6-all-trans-polyprenyl-1,4-benzoquinol. 2-Polyprenyl-6-methoxyphenol + Prephenate + Acceptor <=> 2-Methoxy-6-all-trans-polyprenyl-1,4-benzoquinol + Phenylpyruvate + CO2 + Reduced acceptor (R13440, EC 1.97.1.15). Catalysed by 2-(all-trans-polyprenyl)phenol 6-hydroxylase (prephenate) UbiU: A9798_14600; 2-(all-trans-polyprenyl)phenol 6-hydroxylase (prephenate) UbiV: A9798_14605.
(7) 2-Methoxy-6-all-trans-polyprenyl-1,4-benzoquinol => 5-Methoxy-2-methyl-3-(all-trans-polyprenyl)benzene-1,4-diol. Reaction R09737 (A9798_16085), as in step 7 of module M00117.
(8) 5-Methoxy-2-methyl-3-(all-trans-polyprenyl)benzene-1,4-diol => 3-Demethylubiquinol. 5-Methoxy-2-methyl-3-(all-trans-polyprenyl)benzene-1,4-diol + Prephenate + Acceptor <=> 3-Demethylubiquinol + Phenylpyruvate + CO2 + Reduced acceptor (R13441, EC 1.97.1.15). Catalysed by 2-(all-trans-polyprenyl)phenol 6-hydroxylase (prephenate) UbiU: A9798_14600; 2-(all-trans-polyprenyl)phenol 6-hydroxylase (prephenate) UbiV: A9798_14605.
(9) 3-Demethylubiquinol => Ubiquinol. Reaction R12657 (A9798_05485), as in step 9 of module M00117.

## Cobalamin biosynthesis, aerobic, uroporphyrinogen III => precorrin 2 => cobyrinate a,c-diamide (module M00925, partly present)
(1) Uroporphyrinogen III => Precorrin 2. Reaction R03194 (A9798_01130, A9798_16240), as in step 6 of module M00846.
(2) Precorrin 2 => Precorrin 3A. S-Adenosyl-L-methionine + Precorrin 2 <=> S-Adenosyl-L-homocysteine + Precorrin 3A + H+ (R03948, EC 2.1.1.130). Catalysed by precorrin-2/cobalt-factor-2 C20-methyltransferase: A9798_07190.
(3) Precorrin 3A => Precorrin 3B. Reaction R05217.
(4) Precorrin 3B => Precorrin 4. S-Adenosyl-L-methionine + Precorrin 3B <=> S-Adenosyl-L-homocysteine + Precorrin 4 (R05180, EC 2.1.1.131). Catalysed by precorrin-3B C17-methyltransferase / cobalt-factor III methyltransferase: A9798_07175.
(5) Precorrin 4 => Precorrin 5. S-Adenosyl-L-methionine + Precorrin 4 <=> S-Adenosyl-L-homocysteine + Precorrin 5 (R05181, EC 2.1.1.133). Catalysed by precorrin-4/cobalt-precorrin-4 C11-methyltransferase: A9798_07165.
(6) Precorrin 5 => Precorrin 6X. Reaction R05219.
(7) Precorrin 6X => Precorrin 6Y. Precorrin 6Y + NADP+ <=> Precorrin 6X + NADPH + H+ (R05150, EC 1.3.1.54). Catalysed by precorrin-6A/cobalt-precorrin-6A reductase: A9798_07180.
(8) Precorrin 6Y => Precorrin 8X. Reaction R05149.
(9) Precorrin 8X <=> Hydrogenobyrinate (R05177, EC 5.4.99.61). Catalysed by precorrin-8X/cobalt-precorrin-8 methylmutase: cbiC.
(10) Hydrogenobyrinate => Hydrogenobyrinate a,c diamide. Hydrogenobyrinate + 2 L-Glutamine + 2 ATP + 2 H2O <=> Hydrogenobyrinate a,c diamide + 2 Orthophosphate + 2 L-Glutamate + 2 ADP (R05224, EC 6.3.5.9). Catalysed by cobyrinic acid a,c-diamide synthase: A9798_07135.
(11) Hydrogenobyrinate a,c diamide => Cob(II)yrinate a,c diamide. Reaction R05227.

## De novo pyrimidine biosynthesis, glutamine (+ PRPP) => UMP (module M00051, partly present)
(1) L-Glutamine => Carbamoyl phosphate. 2 ATP + L-Glutamine + HCO3- + H2O <=> 2 ADP + Orthophosphate + L-Glutamate + Carbamoyl phosphate (R00575, EC 6.3.5.5). Catalysed by carbamoyl-phosphate synthase large subunit: A9798_13520; carbamoyl-phosphate synthase small subunit: A9798_13525.
(2) Carbamoyl phosphate => N-Carbamoyl-L-aspartate. Carbamoyl phosphate + L-Aspartate <=> Orthophosphate + N-Carbamoyl-L-aspartate (R01397, EC 2.1.3.2). Catalysed by aspartate carbamoyltransferase catalytic subunit: A9798_01830.
(3) N-Carbamoyl-L-aspartate => (S)-Dihydroorotate. (S)-Dihydroorotate + H2O <=> N-Carbamoyl-L-aspartate (R01993, EC 3.5.2.3). Catalysed by dihydroorotase: A9798_06435.
(4) (S)-Dihydroorotate => Orotate. (S)-Dihydroorotate + Quinone <=> Orotate + Hydroquinone (R01868, EC 1.3.5.2). Catalysed by dihydroorotate dehydrogenase: A9798_10445.
(5) Orotate + 5-Phospho-alpha-D-ribose 1-diphosphate => Orotidine 5'-phosphate. Orotidine 5'-phosphate + Diphosphate <=> Orotate + 5-Phospho-alpha-D-ribose 1-diphosphate (R01870, EC 2.4.2.10). Catalysed by orotate phosphoribosyltransferase: A9798_16510.
(6) Orotidine 5'-phosphate => UMP. Orotidine 5'-phosphate <=> UMP + CO2 (R00965, EC 4.1.1.23). Catalysed by orotidine-5'-phosphate decarboxylase: A9798_06545.

## Thiamine biosynthesis, prokaryotes, AIR (+ DXP/tyrosine) => TMP/TPP (module M00127, partly present)
(1) Sulfur-carrier protein => Adenylyl-[sulfur-carrier protein]. Reaction R07459.
(2) Adenylyl-[sulfur-carrier protein] => Thiocarboxy-[sulfur-carrier protein]. [Enzyme]-S-sulfanylcysteine + Adenylyl-[sulfur-carrier protein] + Reduced acceptor <=> AMP + Thiocarboxy-[sulfur-carrier protein] + [Enzyme]-cysteine + Acceptor (R07461, EC 2.8.1.4). Catalysed by tRNA uracil 4-sulfurtransferase: A9798_11890.
(3) New starting compound: L-Tyrosine => Iminoglycine. Reaction R10246.
(4) 1-Deoxy-D-xylulose 5-phosphate + Iminoglycine + Thiocarboxy-[sulfur-carrier protein] => 2-[(2R,5Z)-2-Carboxy-4-methylthiazol-5(2H)-ylidene]ethyl phosphate. Reaction R10247.
(5) 2-[(2R,5Z)-2-Carboxy-4-methylthiazol-5(2H)-ylidene]ethyl phosphate => 2-(2-Carboxy-4-methylthiazol-5-yl)ethyl phosphate. Reaction R09977.
(6) New starting compound: Aminoimidazole ribotide => 4-Amino-2-methyl-5-(phosphooxymethyl)pyrimidine. Aminoimidazole ribotide + S-Adenosyl-L-methionine <=> 4-Amino-2-methyl-5-(phosphooxymethyl)pyrimidine + 5'-Deoxyadenosine + L-Methionine + Formate + CO (R03472, EC 4.1.99.17). Catalysed by phosphomethylpyrimidine synthase: A9798_15900.
(7) 4-Amino-2-methyl-5-(phosphooxymethyl)pyrimidine => 4-Amino-5-hydroxymethyl-2-methylpyrimidine diphosphate. ATP + 4-Amino-2-methyl-5-(phosphooxymethyl)pyrimidine <=> ADP + 4-Amino-5-hydroxymethyl-2-methylpyrimidine diphosphate (R04509, EC 2.7.4.7). Catalysed by hydroxymethylpyrimidine/phosphomethylpyrimidine kinase: A9798_11540.
(8) 4-Amino-5-hydroxymethyl-2-methylpyrimidine diphosphate + 2-(2-Carboxy-4-methylthiazol-5-yl)ethyl phosphate => Thiamin monophosphate. 4-Amino-5-hydroxymethyl-2-methylpyrimidine diphosphate + 2-(2-Carboxy-4-methylthiazol-5-yl)ethyl phosphate <=> Thiamin monophosphate + Diphosphate + CO2 (R10712, EC 2.5.1.3). Catalysed by thiamine-phosphate pyrophosphorylase: A9798_12270.
(9) Thiamin monophosphate => Thiamin diphosphate. ATP + Thiamin monophosphate <=> ADP + Thiamin diphosphate (R00617, EC 2.7.4.16). Catalysed by thiamine-monophosphate kinase: A9798_11915.

## Further reactions
* Coproporphyrin III => Fe-coproporphyrin III. Fe-coproporphyrin III + 2 H+ <=> Coproporphyrin III + Fe2+ (R11329, EC 4.99.1.9). Catalysed by protoporphyrin/coproporphyrin ferrochelatase: A9798_11685.
* L-Formylkynurenine => L-Kynurenine. L-Formylkynurenine + H2O <=> Formate + L-Kynurenine (R01959, EC 3.5.1.9). Catalysed by arylformamidase: A9798_11240.
* Nicotinate D-ribonucleotide => Deamino-NAD+. ATP + Nicotinate D-ribonucleotide <=> Diphosphate + Deamino-NAD+ (R03005, EC 2.7.7.18). Catalysed by nicotinate-nucleotide adenylyltransferase: A9798_04050.
* Deamino-NAD+ => NAD+. ATP + Deamino-NAD+ + L-Glutamine + H2O <=> AMP + Diphosphate + NAD+ + L-Glutamate (R00257, EC 6.3.5.1). Catalysed by NAD+ synthase (glutamine-hydrolysing): A9798_12670.
* D-Fructose 6-phosphate => D-Mannose 6-phosphate. D-Mannose 6-phosphate <=> D-Fructose 6-phosphate (R00772, EC 5.3.1.8). Catalysed by mannose-6-phosphate isomerase: A9798_08160.
* D-Glucose 1-phosphate => UDP-glucose. UTP + D-Glucose 1-phosphate <=> Diphosphate + UDP-glucose (R00289, EC 2.7.7.9). Catalysed by UTP--glucose-1-phosphate uridylyltransferase: A9798_09480, A9798_10730.
* UDP-glucose => UDP-glucuronate. UDP-glucose + H2O + 2 NAD+ <=> UDP-glucuronate + 2 NADH + 2 H+ (R00286, EC 1.1.1.22). Catalysed by UDPglucose 6-dehydrogenase: A9798_10720.
* L-Gulonate => L-Gulono-1,4-lactone. L-Gulono-1,4-lactone + H2O <=> L-Gulonate (R02933, EC 3.1.1.17). Catalysed by gluconolactonase: A9798_02095.
* Thiamin monophosphate => Thiamine. Thiamin monophosphate + H2O <=> Thiamine + Orthophosphate (R02135, EC 3.1.3.1). Catalysed by alkaline phosphatase: A9798_02770.
* 8-Amino-7-(carboxyamino)nonanoate => Dethiobiotin. 8-Amino-7-(carboxyamino)nonanoate + ATP <=> Dethiobiotin + ADP + Orthophosphate (R12934, EC 6.3.3.3). Catalysed by dethiobiotin synthetase: A9798_04620, A9798_08185.
* Chorismate => 4-Amino-4-deoxychorismate. Chorismate + L-Glutamine <=> 4-Amino-4-deoxychorismate + L-Glutamate (R01716, EC 2.6.1.85). Catalysed by para-aminobenzoate synthetase component II: A9798_01155; para-aminobenzoate synthetase component I: A9798_08655.
* 4-Amino-4-deoxychorismate => 4-Aminobenzoate. 4-Amino-4-deoxychorismate <=> 4-Aminobenzoate + Pyruvate (R05553, EC 4.1.3.38). Catalysed by 4-amino-4-deoxychorismate lyase: A9798_06495.
* Phylloquinone => Phylloquinol. Phylloquinone + NADH + H+ <=> Phylloquinol + NAD+ (R03816, EC 1.6.5.2). Catalysed by NAD(P)H dehydrogenase (quinone): A9798_05455.
* GTP => 7,8-Dihydroneopterin 3'-triphosphate. GTP + H2O <=> 7,8-Dihydroneopterin 3'-triphosphate + Formate (R00424, EC 3.5.4.16). Catalysed by GTP cyclohydrolase IA: A9798_10915.
* 7,8-Dihydroneopterin 3'-triphosphate => 6-Pyruvoyltetrahydropterin. 7,8-Dihydroneopterin 3'-triphosphate <=> 6-Pyruvoyltetrahydropterin + Triphosphate (R04286, EC 4.2.3.12). Catalysed by 6-pyruvoyltetrahydropterin/6-carboxytetrahydropterin synthase: A9798_11595.
* 4-Methyl-5-(2-phosphooxyethyl)thiazole + 4-Amino-5-hydroxymethyl-2-methylpyrimidine diphosphate => Thiamin monophosphate. 4-Amino-5-hydroxymethyl-2-methylpyrimidine diphosphate + 4-Methyl-5-(2-phosphooxyethyl)thiazole <=> Diphosphate + Thiamin monophosphate (R03223, EC 2.5.1.3). Catalysed by thiamine-phosphate pyrophosphorylase: A9798_12270.
* Menaquinone => Menaquinol. Menaquinone + H+ + NADH <=> Menaquinol + NAD+ (R02964, EC 1.6.5.2). Catalysed by NAD(P)H dehydrogenase (quinone): A9798_05455.
* NAD+ => NADP+. ATP + NAD+ <=> ADP + NADP+ (R00104, EC 2.7.1.23). Catalysed by NAD+ kinase: A9798_03525.
* Dihydrofolate <=> Folate. Dihydrofolate + NAD+ <=> Folate + NADH + H+ (R02235, EC 1.5.1.3). Catalysed by dihydrofolate reductase: folA.
* Folate => Tetrahydrofolate. Tetrahydrofolate + 2 NAD+ <=> Folate + 2 NADH + 2 H+ (R00937, EC 1.5.1.3). Catalysed by dihydrofolate reductase: folA.
* Tetrahydrofolate <=> THF-L-glutamate. ATP + Tetrahydrofolate + L-Glutamate <=> ADP + Orthophosphate + THF-L-glutamate (R00942, EC 6.3.2.17). Catalysed by dihydrofolate synthase / folylpolyglutamate synthase: A9798_05135.
* Folate => Tetrahydrofolate. Tetrahydrofolate + 2 NADP+ <=> Folate + 2 NADPH + 2 H+ (R00940, EC 1.5.1.3). Catalysed by dihydrofolate reductase: folA.
* Dihydrofolate <=> Folate. Dihydrofolate + NADP+ <=> Folate + NADPH + H+ (R02236, EC 1.5.1.3). Catalysed by dihydrofolate reductase: folA.
* UDP-glucuronate <=> UDP-D-galacturonate (R01385, EC 5.1.3.6). Catalysed by UDP-glucuronate 4-epimerase: A9798_10715.
* 4-Amino-5-hydroxymethyl-2-methylpyrimidine => 4-Amino-2-methyl-5-(phosphooxymethyl)pyrimidine. ATP + 4-Amino-5-hydroxymethyl-2-methylpyrimidine <=> ADP + 4-Amino-2-methyl-5-(phosphooxymethyl)pyrimidine (R03471, EC 2.7.1.49). Catalysed by hydroxymethylpyrimidine/phosphomethylpyrimidine kinase: A9798_11540.
* 5-(2-Hydroxyethyl)-4-methylthiazole => 4-Methyl-5-(2-phosphooxyethyl)thiazole. ATP + 5-(2-Hydroxyethyl)-4-methylthiazole <=> ADP + 4-Methyl-5-(2-phosphooxyethyl)thiazole (R04448, EC 2.7.1.50). Catalysed by hydroxyethylthiazole kinase: A9798_11545.
* Enzyme N6-(dihydrolipoyl)lysine <=> Enzyme N6-(lipoyl)lysine. Enzyme N6-(dihydrolipoyl)lysine + NAD+ <=> Enzyme N6-(lipoyl)lysine + NADH + H+ (R07618, EC 1.8.1.4). Catalysed by dihydrolipoyl dehydrogenase: A9798_13215, A9798_16620.
* Pyridoxal <=> Pyridoxal phosphate. ATP + Pyridoxal <=> ADP + Pyridoxal phosphate (R00174, EC 2.7.1.35). Catalysed by pyridoxine kinase: A9798_08080.
* L-Methionine => S-Adenosyl-L-methionine. Orthophosphate + Diphosphate + S-Adenosyl-L-methionine <=> ATP + L-Methionine + H2O (R00177, EC 2.5.1.6). Catalysed by S-adenosylmethionine synthetase: A9798_02365.
* Nicotinamide => Nicotinate. Nicotinamide + H2O <=> Nicotinate + Ammonia (R01268, EC 3.5.1.19). Catalysed by nicotinamidase/pyrazinamidase: A9798_09570.
* Nicotinate => Nicotinate D-ribonucleotide. Nicotinate D-ribonucleotide + Diphosphate + ADP + Orthophosphate <=> Nicotinate + 5-Phospho-alpha-D-ribose 1-diphosphate + ATP + H2O + H+ (R01724, EC 6.3.4.21). Catalysed by nicotinate phosphoribosyltransferase: A9798_10505.
* Cob(I)alamin => Cobamide coenzyme. ATP + Cob(I)alamin <=> Triphosphate + Cobamide coenzyme (R01492, EC 2.5.1.17). Catalysed by cob(I)alamin adenosyltransferase: A9798_09275.
* Pyridoxine <=> Pyridoxine phosphate. ATP + Pyridoxine <=> ADP + Pyridoxine phosphate (R01909, EC 2.7.1.35). Catalysed by pyridoxine kinase: A9798_08080.
* L-Cysteine => [Enzyme]-S-sulfanylcysteine. [Enzyme]-cysteine + L-Cysteine <=> [Enzyme]-S-sulfanylcysteine + L-Alanine (R07460, EC 2.8.1.7). Catalysed by cysteine desulfurase: A9798_03165.
* 7,8-Dihydrobiopterin => Tetrahydrobiopterin. Tetrahydrobiopterin + NADP+ <=> 7,8-Dihydrobiopterin + NADPH + H+ (R11765, EC 1.5.1.3). Catalysed by dihydrofolate reductase: folA.
* THF-polyglutamate <=> THF-polyglutamate. ATP + THF-polyglutamate(n) + L-Glutamate <=> ADP + Orthophosphate + THF-polyglutamate(n+1) (R04241, EC 6.3.2.17). Catalysed by dihydrofolate synthase / folylpolyglutamate synthase: A9798_05135.

## Modules complete in this genome
* Riboflavin biosynthesis, plants and bacteria, GTP => riboflavin/FMN/FAD (M00125)
* Tetrahydrofolate biosynthesis, GTP => THF (M00126)
* Adenine ribonucleotide biosynthesis, IMP => ADP,ATP (M00049)
* Pyrimidine ribonucleotide biosynthesis, UMP => UDP/UTP,CDP/CTP (M00052)
* C1-unit interconversion, prokaryotes (M00140)
* Menaquinone biosynthesis, chorismate (+ polyprenyl-PP) => menaquinol (M00116)
* Ubiquinone biosynthesis, prokaryotes, chorismate (+ polyprenyl-PP) => ubiquinol (M00117)
* Glutathione biosynthesis, glutamate => glutathione (M00118)
* Pantothenate biosynthesis, valine/L-aspartate => pantothenate (M00119)
* Coenzyme A biosynthesis, pantothenate => CoA (M00120)
* Heme biosynthesis, plants and bacteria, glutamate => heme (M00121)
* Cobalamin biosynthesis, cobyrinate a,c-diamide => cobalamin (M00122)
* Biotin biosynthesis, pimeloyl-ACP/CoA => biotin (M00123)
* Pyridoxal phosphate biosynthesis, erythrose-4P => pyridoxal-P (M00124)
* Siroheme biosynthesis, glutamyl-tRNA => siroheme (M00846)
* Lipoic acid biosynthesis, plants and bacteria, octanoyl-ACP => dihydrolipoyl-E2/H (M00881)
* Molybdenum cofactor biosynthesis, GTP => molybdenum cofactor (M00880)
